ccme_p (ZOROLOLO/Chroococcidiopsis_GEM): phospholipases
Organism: an organism or community that the file does not name
3 reactions and 6 genes.

- H2O + Lecithin ⇌ Choline + 1,2-diacyl-sn-glycerol 3-phosphate in the cytosol. Phosphatidylcholine phosphatidohydrolase (EC 3.1.4.4), encoded by NZ_CP083761_1_2742 or NZ_CP083761_1_4650 or NZ_CP083761_1_5091 or NZ_CP083761_1_5143 or NZ_CP083761_1_5144 or NZ_CP083761_1_5145. KEGG R01310; MetaNetX MNXR106916.
- H2O + H+ + Phosphatidylethanolamine → 1,2-diacyl-sn-glycerol 3-phosphate + Aminoethanol in the cytosol. Phosphatidylethanolamine phosphatidohydrolase (EC 3.1.4.4), encoded by NZ_CP083761_1_2742 or NZ_CP083761_1_4650 or NZ_CP083761_1_5091 or NZ_CP083761_1_5143 or NZ_CP083761_1_5144 or NZ_CP083761_1_5145. KEGG R02051; MetaNetX MNXR107288.
- H2O + H+ + Plasmenylethanolamine → Aminoethanol + 2-Acyl-1-(1-alkenyl)-sn-glycero-3-phosphate in the cytosol. rxn07262 (EC 3.1.4.4), encoded by NZ_CP083761_1_2742 or NZ_CP083761_1_4650 or NZ_CP083761_1_5091 or NZ_CP083761_1_5143 or NZ_CP083761_1_5144 or NZ_CP083761_1_5145. KEGG R07385; MetaNetX MNXR111042.

Genes: NZ_CP083761_1_2742, NZ_CP083761_1_4650, NZ_CP083761_1_5091, NZ_CP083761_1_5143, NZ_CP083761_1_5144, NZ_CP083761_1_5145